AGORA2 Mycobacterium abscessus 3A 0122 S: genome-scale metabolic model of Mycobacterium abscessus 3A 0122 S (version 2.01)
AGORA2 reconstructs the metabolism of human-associated microbes: drafts from KBase/ModelSEED refined with the DEMETER pipeline (Heinken et al. 2023, PMID 36658342).

The model has 1335 reactions, 1180 metabolites and 1094 genes. Metabolites by compartment: cytoplasm 1052, extracellular 128.
Reactions are grouped by the subsystem they have in other AGORA2 strains.

Subsystems (reactions, genes):
- Fatty acid synthesis: 149, 93
- Glycerophospholipid metabolism: 144, 28
- Exchange/demand reaction: 143, 109
- Transport, extracellular: 135, 96
- Cell wall biosynthesis: 56, 22
- Nucleotide interconversion: 51, 35
- Valine, leucine, and isoleucine metabolism: 42, 78
- Vitamin B12 metabolism: 32, 25
- Folate metabolism: 24, 19
- Citric acid cycle: 23, 28
- Phenylalanine metabolism: 23, 28
- Arginine and proline metabolism: 23, 30
- Glycolysis/gluconeogenesis: 23, 39
- Respiration: 22, 44
- Ubiquinone and other terpenoid-quinone biosynthesis: 19, 12
- Glycine, serine, alanine, and threonine metabolism: 18, 28
- Peptide metabolism: 18, 6
- Pentose phosphate pathway: 18, 16
- Methionine and cysteine metabolism: 17, 22
- NAD metabolism: 16, 17
- Terpenoid backbone biosynthesis: 15, 9
- Purine catabolism: 13, 14
- Histidine metabolism: 13, 22
- Glyoxylate and dicarboxylate metabolism: 13, 16
- Purine synthesis: 12, 18
- Thiamine metabolism: 12, 20
- Vitamin B2 metabolism: 12, 9
- Lysine metabolism: 11, 12
- Pyruvate metabolism: 11, 24
- CoA synthesis: 11, 11
- Glutamate metabolism: 10, 17
- Tryptophan metabolism: 10, 26
- Aminosugar metabolism: 10, 11
- Heme synthesis: 10, 9
- Propanoate metabolism: 9, 49
- Fatty acid oxidation: 9, 30
- Alanine and aspartate metabolism: 9, 14
- Sulfur metabolism: 9, 23
- Pyrimidine synthesis: 9, 13
- Butanoate metabolism: 8, 35
- Vitamin B6 metabolism: 8, 13
- Tyrosine metabolism: 7, 14
- Biotin metabolism: 7, 5
- Nitrogen metabolism: 7, 5
- Pyrimidine catabolism: 7, 6
- Urea cycle: 6, 9
- Fructose and mannose metabolism: 6, 6
- Glutathione metabolism: 5, 9
- Beta-alanine metabolism: 5, 12
- Drug metabolism: 5, 3
- Galactose metabolism: 5, 8
- Unassigned: 5, 3
- Nucleotide salvage pathway: 4, 4
- Tetrahydrobiopterin metabolism: 4, 3
- Starch and sucrose metabolism: 4, 5
- Inositol phosphate metabolism: 4, 2
- Cholesterol metabolism: 3, 2
- Naphthalene degradation: 3, 3
- ROS detoxification: 3, 9
- Polycyclic aromatic hydrocarbon degradation: 2, 3
- Aminobenzoate degradation: 2, 3
- Pentose and glucuronate interconversions: 2, 3
- Oxidative phosphorylation: 2, 8
- Others: 2, 3
- Nucleotide sugar metabolism: 2, 2
- tRNA Charging: 2, 2
- Ascorbate and aldarate metabolism: 2, 1
- Benzoate degradation: 2, 3
- Carbon fixation pathways in prokaryotes: 1, 21
- Miscellaneous: 1, 7
- Selenoamino acid metabolism: 1, 2
- Biosynthesis of siderophore group nonribosomal peptides: 1, 1
- Squalene and cholesterol synthesis: 1, 1
- Lipopolysaccharide biosynthesis: 1, 1
- Reactions with no subsystem: 1, 0